# Phosphotransferase system (PTS) - Mesomycoplasma hyopneumoniae 168
KEGG pathway mhn02060
Organism: Mesomycoplasma hyopneumoniae 168 (Prokaryotes > Bacteria > Mycoplasmatota > Mesomycoplasma)
Genes are placed on KEGG's reference pathway by orthology. The organism may not use every step.
Class: Environmental Information Processing > Membrane transport

Interactions and regulation (reference wiring, genes placed by orthology)
- Key: -> activation, -| inhibition, => induced expression, =| repressed expression, --- binding, -+- dissociation, ..> indirect effect, -/- lost interaction, ... state change.
- ptsI -> ptsH (phosphorylation)
- ptsH -> MHP168_620 [crr]; MHP168_582 [nagE]; mtlA/MHP168_739 [cmtB]; the complex of ulaA + sgaA/MHP168_565 [ulaC] + sgaB/MHP168_564 [ulaB] (phosphorylation)
- MHP168_620 [crr] is linked to D-Glucose 6-phosphate (relation type not given)
- MHP168_582 [nagE] is linked to N-Acetyl-D-glucosamine 6-phosphate (relation type not given)
- MHP168_620 [crr] is linked to Maltose 6'-phosphate/D-Glucose 6-phosphate (relation type not given)
- MHP168_620 [crr] is linked to Arbutin 6-phosphate/Salicin 6-phosphate/6-Phospho-beta-D-glucosyl-(1,4)-D-glucose (relation type not given)
- MHP168_620 [crr] is linked to N-Acetylmuramic acid 6-phosphate (relation type not given)
- MHP168_620 [crr] is linked to alpha,alpha'-Trehalose 6-phosphate (relation type not given)
- mtlA/MHP168_739 [cmtB] is linked to D-Mannitol 1-phosphate (relation type not given)
- The complex of ulaA + sgaA/MHP168_565 [ulaC] + sgaB/MHP168_564 [ulaB] is linked to L-Ascorbate 6-phosphate (relation type not given)
- ptsH -> fruA (phosphorylation)
- D-Glucose is linked to MHP168_620 [crr] (relation type not given)
- N-Acetyl-D-glucosamine is linked to MHP168_582 [nagE] (relation type not given)
- Maltose/D-Glucose is linked to MHP168_620 [crr] (relation type not given)
- Arbutin/Salicin/Cellobiose is linked to MHP168_620 [crr] (relation type not given)
- alpha,alpha-Trehalose is linked to MHP168_620 [crr] (relation type not given)
- N-Acetylmuramate is linked to MHP168_620 [crr] (relation type not given)
- Mannitol is linked to mtlA/MHP168_739 [cmtB] (relation type not given)
- Ascorbate is linked to the complex of ulaA + sgaA/MHP168_565 [ulaC] + sgaB/MHP168_564 [ulaB] (relation type not given)

Genes
- ptsI (MHP168_482): Phosphoenolpyruvate protein phosphotransferase [K08483; EC 2.7.3.9]
- ptsH (MHP168_619): Phosphocarrier protein HPr [K02784]
- MHP168_620: Putative uncharacterized protein [K02777; EC 2.7.1.-]
- MHP168_582: PTS system, N-acetylglucosamine-specific II ABC component [K02804; EC 2.7.1.193]
- MHP168_739: PTS system mannitol-specific component IIA [K02798; EC 2.7.1.197]
- mtlA (MHP168_561): Pts system, mannitol-specific IIbc component [K02800; EC 2.7.1.197]
- sgaA (MHP168_422): Pentitol phosphotransferase enzyme II, A component [K02821; EC 2.7.1.194]
- MHP168_565: PTS system enzyme IIA component [K02821; EC 2.7.1.194]
- sgaB (MHP168_421): Pentitol phosphotransferase enzyme II, B component [K02822; EC 2.7.1.194]
- MHP168_564: PTS system galactitol-specific enzyme IIB component [K02822; EC 2.7.1.194]
- ulaA (MHP168_420): Transport protein sgaT [K03475]
- ulaA (MHP168_563): Transport protein [K03475]
- fruA (MHP168_501): PTS system, fructose-specific IIABC component [K02770; EC 2.7.1.202]
